One subsystem of AP022324 (sDiegoMart/coralme), a genome-scale metabolic model of an organism or community that the file does not name: 6 reactions and 5 genes.
The model file names no subsystems; reactions are grouped by the subsystem or pathway that their identifiers have in BiGG, VMH, KEGG or MetaCyc, so a group may be only a fragment of its pathway.

1. Malate synthase, EC 2.3.3.9
   H2O + Acetyl-CoA + Glyoxylate => H+ + CoA + L-Malate  (cytosol)
   Genes: G_PA14_06290
   Rhea 18181, 18182; KEGG R00472; MetaNetX MNXR101347

2. Malic enzyme (NAD), EC 1.1.1.38, 1.1.1.39, 1.1.1.40
   NAD+ + L-Malate => NADH + Pyruvate + CO2  (cytosol)
   Genes: G_PA14_66680
   Rhea 12653, 12654; KEGG R00214; MetaNetX MNXR101446

3. Malic enzyme (NADP), EC 1.1.1.40
   NADP+ + L-Malate => NADPH + Pyruvate + CO2  (cytosol)
   Genes: G_PA14_66680
   Rhea 18253, 18254; KEGG R00216; MetaNetX MNXR101443

4. Inorganic diphosphatase, EC 3.6.1.1
   H2O + Diphosphate => 2 Phosphate + H+  (cytosol)
   Genes: G_PA14_11690
   Rhea 24576, 24577; KEGG R00004; MetaNetX MNXR100808

5. Phosphoenolpyruvate carboxylase, EC 4.1.1.31
   H2O + CO2 + Phosphoenolpyruvate => Phosphate + H+ + Oxaloacetate  (cytosol)
   Genes: G_PA14_16690
   Rhea 23072, 23073; KEGG R00345; MetaNetX MNXR103096

6. Phosphoenolpyruvate carboxykinase, EC 4.1.1.49
   ATP + Oxaloacetate => ADP + CO2 + Phosphoenolpyruvate  (cytosol)
   Genes: G_PA14_68580
   Rhea 18617, 18618; KEGG R00341; MetaNetX MNXR103099

Subsystem: Anaplerotic Reactions